# Metabolic pathways - Candidatus Melainabacteria bacterium MEL.A1 (part 3 of 4)
KEGG pathway mbf01100
Organism: Candidatus Melainabacteria bacterium MEL.A1 (Prokaryotes > Bacteria > Melainabacteria > unclassified Melainabacteria)
Projected from a reference pathway through KEGG orthologs, so not all of it need apply to this organism.

[Methionine degradation (module M00035, partly present)]
(3) S-Adenosyl-L-homocysteine <=> L-Homocysteine. S-Adenosyl-L-homocysteine + H2O <=> Adenosine + L-Homocysteine (R00192, EC 3.13.2.1). Catalysed by adenosylhomocysteinase: BHV42_07515.
(4) L-Serine + L-Homocysteine <=> L-Cystathionine. Reaction R01290. No gene is listed for this step.

[Guanine ribonucleotide biosynthesis, IMP => GDP,GTP (module M00050, partly present)]
(1) IMP <=> Xanthosine 5'-phosphate. Reaction R01130. No gene is listed for this step.
(2) Xanthosine 5'-phosphate <=> GMP. Reaction R01230 or R01231. No gene is listed for this step.
(3) GMP <=> GDP. ATP + GMP <=> ADP + GDP (R00332, EC 2.7.4.8). Catalysed by guanylate kinase: BHV42_04350.
(4) GDP <=> GTP. ATP + GDP <=> ADP + GTP (R00330, EC 2.7.4.6). Catalysed by nucleoside-diphosphate kinase: BHV42_03405.

[Glycogen degradation, glycogen => glucose-6P (module M00855, partly present)]
(1) Starch <=> D-Glucose 1-phosphate. Starch + Orthophosphate <=> Amylose + D-Glucose 1-phosphate (R02111, EC 2.4.1.1). Catalysed by glycogen phosphorylase: BHV42_01045.
(2) D-Glucose 1-phosphate <=> D-Glucose 6-phosphate (R08639, EC 5.4.2.2). Catalysed by phosphoglucomutase: BHV42_00170; phosphomannomutase / phosphoglucomutase: BHV42_01210.

[Guanine ribonucleotide degradation, GMP => Urate (module M00959, partly present)]
(1) GMP <=> Guanosine. GMP + H2O <=> Guanosine + Orthophosphate (R01227, EC 3.1.3.5). Catalysed by 5'/3'-nucleotidase: BHV42_08165; 5'-nucleotidase / UDP-sugar diphosphatase: BHV42_00145, BHV42_02700.
(2) Guanosine <=> Guanine. Guanosine + Orthophosphate <=> Guanine + alpha-D-Ribose 1-phosphate (R02147, EC 2.4.2.1). Catalysed by purine-nucleoside phosphorylase: BHV42_04230; purine-nucleoside/S-methyl-5'-thioadenosine phosphorylase / adenosine deaminase: BHV42_04850.
(3) Guanine <=> Xanthine. Reaction R01676. No gene is listed for this step.
(4) Xanthine <=> Urate. Reaction R02103 or R02107. No gene is listed for this step.

[UDP-Xyl/L-Ara biosynthesis, UDP-Glc => UDP-Xyl => UDP-L-Ala (module M00997, partly present)]
(1) UDP-glucose <=> UDP-glucuronate. UDP-glucose + H2O + 2 NAD+ <=> UDP-glucuronate + 2 NADH + 2 H+ (R00286, EC 1.1.1.22). Catalysed by UDPglucose 6-dehydrogenase: BHV42_02065.
(2) UDP-glucuronate <=> UDP-D-xylose. UDP-glucuronate <=> UDP-D-xylose + CO2 (R01384, EC 4.1.1.35). Catalysed by UDP-glucuronate decarboxylase: BHV42_06730.
(3) UDP-D-xylose <=> UDP-L-arabinose. Reaction R01473. No gene is listed for this step.

[GDP-Man biosynthesis, Man => GDP-Man (module M01015, partly present)]
(1) D-Mannose <=> D-Mannose 6-phosphate. Reaction R01326. No gene is listed for this step.
(2) D-Mannose 6-phosphate <=> D-Mannose 1-phosphate (R01818, EC 5.4.2.8). Catalysed by phosphomannomutase / phosphoglucomutase: BHV42_01210.
(3) D-Mannose 1-phosphate <=> GDP-mannose. GTP + D-Mannose 1-phosphate <=> Diphosphate + GDP-mannose (R00885, EC 2.7.7.13). Catalysed by mannose-1-phosphate guanylyltransferase: BHV42_07190.

[Further reactions]
- Succinyl-CoA <=> Succinate semialdehyde. Succinyl-CoA + NADPH + H+ <=> Succinate semialdehyde + NADP+ + CoA (R09280, EC 1.2.1.76). Catalysed by succinate-semialdehyde dehydrogenase: BHV42_01465.
- 4-Hydroxy-2-oxopentanoate <=> Pyruvate + Acetaldehyde. Acetaldehyde + Pyruvate <=> 4-Hydroxy-2-oxopentanoate (R00750, EC 4.1.3.39). Catalysed by 4-hydroxy 2-oxovalerate aldolase: BHV42_06345.
- Acetaldehyde <=> Acetyl-CoA. Acetaldehyde + CoA + NAD+ <=> Acetyl-CoA + NADH + H+ (R00228, EC 1.2.1.10). Catalysed by acetaldehyde dehydrogenase / alcohol dehydrogenase: BHV42_03805.
- Pyruvate <=> Phosphoenolpyruvate. ATP + Pyruvate + Orthophosphate <=> AMP + Phosphoenolpyruvate + Diphosphate (R00206, EC 2.7.9.1). Catalysed by pyruvate, orthophosphate dikinase: BHV42_07155.
- Pyruvate <=> Oxaloacetate. ATP + Pyruvate + HCO3- <=> ADP + Orthophosphate + Oxaloacetate (R00344, EC 6.4.1.1). Catalysed by pyruvate carboxylase subunit B: BHV42_00920.
- Succinyl-CoA <=> 2-Oxoglutarate. 2 Reduced ferredoxin + Succinyl-CoA + CO2 + 2 H+ <=> 2 Oxidized ferredoxin + 2-Oxoglutarate + CoA (R01197, EC 1.2.7.11, 1.2.7.3). Catalysed by 2-oxoglutarate/2-oxoacid ferredoxin oxidoreductase subunit alpha: BHV42_06965; 2-oxoglutarate/2-oxoacid ferredoxin oxidoreductase subunit beta: BHV42_06960; 2-oxoglutarate ferredoxin oxidoreductase subunit delta: BHV42_06970; 2-oxoglutarate ferredoxin oxidoreductase subunit gamma: BHV42_06955.
- 2-Oxoglutarate <=> L-Glutamate. L-Glutamate + NADP+ + H2O <=> 2-Oxoglutarate + Ammonia + NADPH + H+ (R00248, EC 1.4.1.13). Catalysed by glutamate synthase (NADPH) small chain: BHV42_09040.
- 6-(Hydroxymethyl)-7,8-dihydropterin <=> 6-Hydroxymethyl-7,8-dihydropterin diphosphate. ATP + 6-(Hydroxymethyl)-7,8-dihydropterin <=> AMP + 6-Hydroxymethyl-7,8-dihydropterin diphosphate (R03503, EC 2.7.6.3). Catalysed by 2-amino-4-hydroxy-6-hydroxymethyldihydropteridine diphosphokinase: BHV42_02790.
- 6-(Hydroxymethyl)-7,8-dihydropterin <=> Dihydropteroate. 6-(Hydroxymethyl)-7,8-dihydropterin + 4-Aminobenzoate <=> Dihydropteroate + H2O (R03066, EC 2.5.1.15). Catalysed by dihydropteroate synthase: BHV42_07820.
- 6-Hydroxymethyl-7,8-dihydropterin diphosphate <=> Dihydropteroate. 6-Hydroxymethyl-7,8-dihydropterin diphosphate + 4-Aminobenzoate <=> Diphosphate + Dihydropteroate (R03067, EC 2.5.1.15). Catalysed by dihydropteroate synthase: BHV42_07820.
- Dihydropteroate <=> Dihydrofolate. ATP + Dihydropteroate + L-Glutamate <=> ADP + Orthophosphate + Dihydrofolate (R02237, EC 6.3.2.12, 6.3.2.17). Catalysed by dihydrofolate synthase / folylpolyglutamate synthase: BHV42_02410.
- 5'-Methylthioadenosine <=> S-Methyl-5-thio-D-ribose 1-phosphate. 5'-Methylthioadenosine + Orthophosphate <=> Adenine + S-Methyl-5-thio-D-ribose 1-phosphate (R01402, EC 2.4.2.28). Catalysed by 5'-methylthioadenosine phosphorylase: BHV42_09015; purine-nucleoside/S-methyl-5'-thioadenosine phosphorylase / adenosine deaminase: BHV42_04850.
- S-Methyl-5-thio-D-ribose 1-phosphate <=> S-Methyl-5-thio-D-ribulose 1-phosphate (R04420, EC 5.3.1.23). Catalysed by methylthioribose-1-phosphate isomerase: BHV42_04655.
- 5-Phosphoribosylamine <=> 5'-Phosphoribosylglycinamide. ATP + 5-Phosphoribosylamine + Glycine <=> ADP + Orthophosphate + 5'-Phosphoribosylglycinamide (R04144, EC 6.3.4.13). Catalysed by phosphoribosylamine---glycine ligase: BHV42_01895.
- 5'-Phosphoribosylglycinamide <=> 5'-Phosphoribosyl-N-formylglycinamide. 10-Formyltetrahydrofolate + 5'-Phosphoribosylglycinamide <=> Tetrahydrofolate + 5'-Phosphoribosyl-N-formylglycinamide (R04325, EC 2.1.2.2). Catalysed by phosphoribosylglycinamide formyltransferase 1: BHV42_00935.
- 1-(5'-Phosphoribosyl)-5-amino-4-(N-succinocarboxamide)-imidazole <=> 1-(5'-Phosphoribosyl)-5-amino-4-imidazolecarboxamide. 1-(5'-Phosphoribosyl)-5-amino-4-(N-succinocarboxamide)-imidazole <=> Fumarate + 1-(5'-Phosphoribosyl)-5-amino-4-imidazolecarboxamide (R04559, EC 4.3.2.2). Catalysed by adenylosuccinate lyase: BHV42_06610.
- 1-(5'-Phosphoribosyl)-5-amino-4-imidazolecarboxamide <=> 1-(5'-Phosphoribosyl)-5-formamido-4-imidazolecarboxamide. 10-Formyltetrahydrofolate + 1-(5'-Phosphoribosyl)-5-amino-4-imidazolecarboxamide <=> Tetrahydrofolate + 1-(5'-Phosphoribosyl)-5-formamido-4-imidazolecarboxamide (R04560, EC 2.1.2.3). Catalysed by phosphoribosylaminoimidazolecarboxamide formyltransferase / IMP cyclohydrolase: BHV42_03670.
- 1-(5'-Phosphoribosyl)-5-formamido-4-imidazolecarboxamide <=> IMP. IMP + H2O <=> 1-(5'-Phosphoribosyl)-5-formamido-4-imidazolecarboxamide (R01127, EC 3.5.4.10). Catalysed by phosphoribosylaminoimidazolecarboxamide formyltransferase / IMP cyclohydrolase: BHV42_03670.
- alpha-D-Glucose 6-phosphate <=> beta-D-Glucose 6-phosphate (R02739, EC 5.3.1.9). Catalysed by glucose-6-phosphate isomerase: BHV42_01345, BHV42_05755.
- L-Glutamate <=> L-Glutamyl-tRNA(Glu). tRNA(Glu) + L-Glutamate + ATP <=> L-Glutamyl-tRNA(Glu) + Diphosphate + AMP (R05578, EC 6.1.1.24). Catalysed by nondiscriminating glutamyl-tRNA synthetase: BHV42_07905.
- 2-Phosphoglycolate <=> Glycolate. 2-Phosphoglycolate + H2O <=> Glycolate + Orthophosphate (R01334, EC 3.1.3.18). Catalysed by phosphoglycolate phosphatase: BHV42_05500.
- Glycolate + Oxygen <=> Glyoxylate + Hydrogen peroxide (R00475, EC 1.1.3.15). Catalysed by glycolate dehydrogenase FAD-linked subunit: BHV42_06980; glycolate dehydrogenase iron-sulfur subunit: BHV42_03275.
- Uridine <=> alpha-D-Ribose 1-phosphate. Uridine + Orthophosphate <=> Uracil + alpha-D-Ribose 1-phosphate (R01876, EC 2.4.2.3). Catalysed by uridine phosphorylase: BHV42_07335.
- D-Ribulose 1-phosphate <=> Glycerone phosphate. D-Ribulose 1-phosphate <=> Glycerone phosphate + Glycolaldehyde (R12696, EC 4.1.2.17). Catalysed by L-fuculose-phosphate aldolase: BHV42_08895.
- L-Tyrosine <=> Iminoglycine. L-Tyrosine + S-Adenosyl-L-methionine + Reduced acceptor <=> Iminoglycine + 4-Cresol + 5'-Deoxyadenosine + L-Methionine + Acceptor (R10246, EC 4.1.99.19). Catalysed by 2-iminoacetate synthase: BHV42_00540.
- Thiamin monophosphate <=> Thiamin diphosphate. ATP + Thiamin monophosphate <=> ADP + Thiamin diphosphate (R00617, EC 2.7.4.16). Catalysed by thiamine-monophosphate kinase: BHV42_04305.
- 1,4-Dihydroxy-2-naphthoate + all-trans-Polyprenyl diphosphate <=> Demethylmenaquinol. all-trans-Polyprenyl diphosphate + 1,4-Dihydroxy-2-naphthoate <=> Demethylmenaquinol + Diphosphate + CO2 (R10757, EC 2.5.1.74). Catalysed by 1,4-dihydroxy-2-naphthoate polyprenyltransferase: BHV42_08945.
- Demethylmenaquinol <=> Menaquinol. Demethylmenaquinol + S-Adenosyl-L-methionine <=> Menaquinol + S-Adenosyl-L-homocysteine (R09736, EC 2.1.1.163). Catalysed by demethylmenaquinone methyltransferase / 2-methoxy-6-polyprenyl-1,4-benzoquinol methylase: BHV42_06405.
- 2-Methoxy-6-all-trans-polyprenyl-1,4-benzoquinol <=> 5-Methoxy-2-methyl-3-(all-trans-polyprenyl)benzene-1,4-diol. S-Adenosyl-L-methionine + 2-Methoxy-6-all-trans-polyprenyl-1,4-benzoquinol <=> S-Adenosyl-L-homocysteine + 5-Methoxy-2-methyl-3-(all-trans-polyprenyl)benzene-1,4-diol (R09737, EC 2.1.1.201). Catalysed by demethylmenaquinone methyltransferase / 2-methoxy-6-polyprenyl-1,4-benzoquinol methylase: BHV42_06405.
- Xylitol <=> D-Xylulose. Xylitol + NAD+ <=> D-Xylulose + NADH + H+ (R01896, EC 1.1.1.14). Catalysed by L-iditol 2-dehydrogenase: BHV42_02455, BHV42_02460.
- N1-(5-Phospho-alpha-D-ribosyl)-5,6-dimethylbenzimidazole <=> alpha-Ribazole. N1-(5-Phospho-alpha-D-ribosyl)-5,6-dimethylbenzimidazole + H2O <=> alpha-Ribazole + Orthophosphate (R04594, EC 3.1.3.73). Catalysed by alpha-ribazole phosphatase: BHV42_01165.
- L-Leucine <=> 4-Methyl-2-oxopentanoate. L-Leucine + 2-Oxoglutarate <=> 4-Methyl-2-oxopentanoate + L-Glutamate (R01090, EC 2.6.1.42). Catalysed by branched-chain amino acid aminotransferase: BHV42_08615.
- Oxaloacetate <=> Phosphoenolpyruvate. ATP + Oxaloacetate <=> ADP + Phosphoenolpyruvate + CO2 (R00341, EC 4.1.1.49). Catalysed by phosphoenolpyruvate carboxykinase (ATP): BHV42_02620.
- Anthraniloyl-CoA <=> 2-Methylquinolin-4-ol. Anthraniloyl-CoA + 2 Malonyl-CoA <=> 2-Methylquinolin-4-ol + 3 CO2 + 3 CoA (R12049, EC 2.3.1.-). Catalysed by acyl carrier protein: BHV42_05175, BHV42_05575, BHV42_05580.
- 3-Amino-2-oxopropyl phosphate <=> Pyridoxine phosphate. 3-Amino-2-oxopropyl phosphate + 1-Deoxy-D-xylulose 5-phosphate <=> Pyridoxine phosphate + Orthophosphate + 2 H2O (R05838, EC 2.6.99.2). Catalysed by pyridoxine 5-phosphate synthase: BHV42_08315.
- Thiamin monophosphate <=> Thiamine. Thiamin monophosphate + H2O <=> Thiamine + Orthophosphate (R02135, EC 3.1.3.100). Catalysed by ribosome biogenesis GTPase / thiamine phosphate phosphatase: BHV42_03465.
- Orotidine 5'-phosphate <=> UMP. Orotidine 5'-phosphate <=> UMP + CO2 (R00965, EC 4.1.1.23). Catalysed by orotidine-5'-phosphate decarboxylase: BHV42_08795.
- 7,8-Dihydroneopterin 3'-triphosphate <=> 6-Pyruvoyltetrahydropterin. 7,8-Dihydroneopterin 3'-triphosphate <=> 6-Pyruvoyltetrahydropterin + Triphosphate (R04286, EC 4.2.3.12). Catalysed by 6-pyruvoyltetrahydropterin/6-carboxytetrahydropterin synthase: BHV42_08455.
- Ammonia <=> L-Glutamine. ATP + L-Glutamate + Ammonia <=> ADP + Orthophosphate + L-Glutamine (R00253, EC 6.3.1.2). Catalysed by glutamine synthetase: BHV42_00105.
- Chorismate <=> Anthranilate. Chorismate + Ammonia <=> Anthranilate + Pyruvate + H2O (R00985, EC 4.1.3.27). Catalysed by anthranilate synthase component II: BHV42_04845.
- Chorismate <=> Anthranilate. Chorismate + L-Glutamine <=> Anthranilate + Pyruvate + L-Glutamate (R00986, EC 4.1.3.27). Catalysed by anthranilate synthase component II: BHV42_04845.
- D-glycero-beta-D-manno-Heptose 7-phosphate <=> D-glycero-beta-D-manno-Heptose 1,7-bisphosphate. ATP + D-glycero-beta-D-manno-Heptose 7-phosphate <=> ADP + D-glycero-beta-D-manno-Heptose 1,7-bisphosphate (R05646, EC 2.7.1.167). Catalysed by D-glycero-beta-D-manno-heptose-7-phosphate kinase: BHV42_08845.
- D-glycero-beta-D-manno-Heptose 1-phosphate <=> ADP-D-glycero-beta-D-manno-heptose. ATP + D-glycero-beta-D-manno-Heptose 1-phosphate <=> Diphosphate + ADP-D-glycero-beta-D-manno-heptose (R05644, EC 2.7.7.70). Catalysed by D-glycero-beta-D-manno-heptose 1-phosphate adenylyltransferase: BHV42_06485.
- L-Serine <=> Pyruvate. L-Serine <=> Pyruvate + Ammonia (R00220, EC 4.3.1.17). Catalysed by L-serine dehydratase: BHV42_08155, BHV42_08160.
- 8-Amino-7-(carboxyamino)nonanoate <=> Dethiobiotin. 8-Amino-7-(carboxyamino)nonanoate + ATP <=> Dethiobiotin + ADP + Orthophosphate (R12934, EC 6.3.3.3). Catalysed by dethiobiotin synthetase: BHV42_02255, BHV42_05765.
- Decaprenol phosphate + UDP-N-acetyl-D-glucosamine <=> GlcNAc-pyrophosphoryldecaprenol. UDP-N-acetyl-D-glucosamine + Decaprenol phosphate <=> UMP + GlcNAc-pyrophosphoryldecaprenol (R12075, EC 2.7.8.35). Catalysed by UDP-GlcNAc:undecaprenyl-phosphate/decaprenyl-phosphate GlcNAc-1-phosphate transferase: BHV42_06700.
- (R)-2-Methylmalate <=> 2-Methylmaleate. (R)-2-Methylmalate <=> 2-Methylmaleate + H2O (R03896, EC 4.2.1.35). Catalysed by 3-isopropylmalate/(R)-2-methylmalate dehydratase large subunit: BHV42_00970; 3-isopropylmalate/(R)-2-methylmalate dehydratase small subunit: BHV42_01160.
- 2-Methylmaleate <=> D-erythro-3-Methylmalate. 2-Methylmaleate + H2O <=> D-erythro-3-Methylmalate (R03898, EC 4.2.1.35). Catalysed by 3-isopropylmalate/(R)-2-methylmalate dehydratase large subunit: BHV42_00970; 3-isopropylmalate/(R)-2-methylmalate dehydratase small subunit: BHV42_01160.
- 1-Acyl-sn-glycerol 3-phosphate <=> Phosphatidate. Phosphatidate + CoA <=> 1-Acyl-sn-glycerol 3-phosphate + Acyl-CoA (R02241, EC 2.3.1.51). Catalysed by 1-acyl-sn-glycerol-3-phosphate acyltransferase: BHV42_00175, BHV42_00180.
- (S)-1-Pyrroline-5-carboxylate <=> L-Proline. L-Proline + NAD+ <=> (S)-1-Pyrroline-5-carboxylate + NADH + H+ (R01248, EC 1.5.1.2). Catalysed by pyrroline-5-carboxylate reductase: BHV42_03270.
- 1,6-Anhydro-N-acetyl-beta-muramate <=> N-Acetylmuramic acid 6-phosphate. ATP + 1,6-Anhydro-N-acetyl-beta-muramate + H2O <=> ADP + N-Acetylmuramic acid 6-phosphate (R12755, EC 2.7.1.170). Catalysed by anhydro-N-acetylmuramic acid kinase: BHV42_00380.
- L-Arogenate <=> L-Tyrosine. L-Arogenate + NADP+ <=> L-Tyrosine + CO2 + NADPH + H+ (R00733, EC 1.3.1.78). Catalysed by arogenate dehydrogenase (NADP+): BHV42_04645.
- 2-Oxoglutarate <=> Isocitrate. Isocitrate + NAD+ <=> 2-Oxoglutarate + CO2 + NADH + H+ (R00709, EC 1.1.1.41). Catalysed by isocitrate dehydrogenase (NAD+): BHV42_01715.
- alpha-D-Glucose 6-phosphate <=> D-Glucose 1-phosphate. D-Glucose 1-phosphate <=> alpha-D-Glucose 6-phosphate (R00959, EC 5.4.2.2). Catalysed by phosphoglucomutase: BHV42_00170; phosphomannomutase / phosphoglucomutase: BHV42_01210.
- alpha-Isopropylmalate <=> 2-Isopropylmaleate + H2O (R03968, EC 4.2.1.33). Catalysed by 3-isopropylmalate/(R)-2-methylmalate dehydratase large subunit: BHV42_00970; 3-isopropylmalate/(R)-2-methylmalate dehydratase small subunit: BHV42_01160.
- (2R,3S)-3-Isopropylmalate <=> 2-Isopropylmaleate + H2O (R04001, EC 4.2.1.33). Catalysed by 3-isopropylmalate/(R)-2-methylmalate dehydratase large subunit: BHV42_00970; 3-isopropylmalate/(R)-2-methylmalate dehydratase small subunit: BHV42_01160.
- Phosphatidate <=> CDP-diacylglycerol. CTP + Phosphatidate <=> Diphosphate + CDP-diacylglycerol (R01799, EC 2.7.7.41). Catalysed by phosphatidate cytidylyltransferase: BHV42_07610.
- L-Arogenate <=> L-Phenylalanine. L-Arogenate <=> L-Phenylalanine + H2O + CO2 (R00691, EC 4.2.1.51). Catalysed by chorismate mutase / prephenate dehydratase: BHV42_06840.
- UDP-N-acetyl-alpha-D-glucosamine <=> UDP-N-acetyl-D-mannosamine (R00420, EC 5.1.3.14). Catalysed by UDP-N-acetylglucosamine 2-epimerase (non-hydrolysing): BHV42_01130.
- Hexadecanoic acid <=> Palmitoyl-CoA. ATP + Hexadecanoic acid + CoA <=> AMP + Palmitoyl-CoA + Diphosphate (R01280, EC 6.2.1.3). Catalysed by long-chain-fatty-acid---CoA ligase: BHV42_06740.
- D-Ribose 5-phosphate <=> 5-Phospho-alpha-D-ribose 1-diphosphate. ATP + D-Ribose 5-phosphate <=> AMP + 5-Phospho-alpha-D-ribose 1-diphosphate (R01049, EC 2.7.6.1). Catalysed by ribose-phosphate pyrophosphokinase: BHV42_06160.
- 2-Oxoadipate <=> Glutaryl-CoA. 2-Oxoadipate + CoA + NAD+ <=> Glutaryl-CoA + CO2 + NADH + H+ (R01933, EC 1.2.1.-). Catalysed by dihydrolipoyl dehydrogenase: BHV42_06535.
- Succinyl-CoA <=> Succinate. Succinyl-CoA + Acetate <=> Acetyl-CoA + Succinate (R10343, EC 2.8.3.18). Catalysed by succinyl-CoA:acetate CoA-transferase: BHV42_01470.
- Malonyl-[acyl-carrier protein] + Hexadecanoyl-[acp] <=> 3-Oxostearoyl-[acp]. Hexadecanoyl-[acp] + Malonyl-[acyl-carrier protein] <=> 3-Oxostearoyl-[acp] + Acyl-carrier protein + CO2 (R07762, EC 2.3.1.179, 2.3.1.41). Catalysed by 3-oxoacyl-[acyl-carrier-protein] synthase I: BHV42_05560; 3-oxoacyl-[acyl-carrier-protein] synthase II: BHV42_05170, BHV42_05550.
- 3-Oxostearoyl-[acp] <=> (3R)-3-Hydroxyoctadecanoyl-[acyl-carrier protein]. 3-Oxostearoyl-[acp] + NADPH + H+ <=> (3R)-3-Hydroxyoctadecanoyl-[acyl-carrier protein] + NADP+ (R07763, EC 1.1.1.100). Catalysed by 3-oxoacyl-[acyl-carrier protein] reductase: BHV42_05180.
- (3R)-3-Hydroxyoctadecanoyl-[acyl-carrier protein] <=> (2E)-Octadecenoyl-[acp]. (3R)-3-Hydroxyoctadecanoyl-[acyl-carrier protein] <=> (2E)-Octadecenoyl-[acp] + H2O (R07764, EC 2.3.1.-, 4.2.1.-). Catalysed by 3-hydroxyacyl-[acyl-carrier-protein] dehydratase: BHV42_06470.
- (2E)-Octadecenoyl-[acp] <=> Octadecanoyl-[acyl-carrier protein]. (2E)-Octadecenoyl-[acp] + NADH + H+ <=> Octadecanoyl-[acyl-carrier protein] + NAD+ (R07765, EC 1.3.1.9). Catalysed by enoyl-[acyl-carrier protein] reductase I: BHV42_03740.
- CoA <=> Acyl-carrier protein. CoA + Apo-[acyl-carrier protein] <=> Adenosine 3',5'-bisphosphate + Acyl-carrier protein (R01625, EC 2.7.8.7). Catalysed by holo-[acyl-carrier protein] synthase: BHV42_06835.
- 2-Oxoglutaramate <=> 2-Oxoglutarate. 2-Oxoglutaramate + H2O <=> 2-Oxoglutarate + Ammonia (R00269, EC 3.5.1.3). Catalysed by omega-amidase: BHV42_00425.
- L-Glutamate <=> D-Glutamate (R00260, EC 5.1.1.3). Catalysed by glutamate racemase: BHV42_08290.
- 2-Oxoglutarate <=> L-Glutamate. 2 L-Glutamate + NADP+ <=> L-Glutamine + 2-Oxoglutarate + NADPH + H+ (R00114, EC 1.4.1.13). Catalysed by glutamate synthase (NADPH) small chain: BHV42_09040.
- Glyoxylate <=> Glycolate. Glycolate + Acceptor <=> Glyoxylate + Reduced acceptor (R00476, EC 1.1.99.14). Catalysed by glycolate dehydrogenase FAD-linked subunit: BHV42_06980; glycolate dehydrogenase iron-sulfur subunit: BHV42_03275.
- Ammonia <=> Hydroxylamine. Ammonia + NAD+ + H2O <=> Hydroxylamine + NADH + H+ (R00143, EC 1.7.99.1). Catalysed by hydroxylamine reductase: BHV42_01140, BHV42_03185.
- Acetate <=> Acetyl-CoA. ATP + Acetate + CoA <=> ADP + Acetyl-CoA + Orthophosphate (R00229, EC 6.2.1.13). Catalysed by acetate---CoA ligase (ADP-forming): BHV42_07285.
- Pyruvate <=> Acetyl-CoA. Acetyl-CoA + Formate <=> CoA + Pyruvate (R00212, EC 2.3.1.54). Catalysed by formate C-acetyltransferase: BHV42_08610.
- D-Alanine <=> D-Alanyl-D-alanine. ATP + 2 D-Alanine <=> ADP + Orthophosphate + D-Alanyl-D-alanine (R01150, EC 6.3.2.4). Catalysed by D-alanine-D-alanine ligase: BHV42_08385.
- L-Cysteine + [Enzyme]-cysteine <=> [Enzyme]-S-sulfanylcysteine. [Enzyme]-cysteine + L-Cysteine <=> [Enzyme]-S-sulfanylcysteine + L-Alanine (R07460, EC 2.8.1.7). Catalysed by cysteine desulfurase: BHV42_00730.
- Phosphoenolpyruvate <=> Pyruvate. Nucleoside triphosphate + Pyruvate <=> NDP + Phosphoenolpyruvate (R02320, EC 2.7.1.40). Catalysed by pyruvate kinase: BHV42_01750.
- Oxaloacetate <=> L-Aspartate. L-Aspartate + H2O + Oxygen <=> Oxaloacetate + Ammonia + Hydrogen peroxide (R00357, EC 1.4.3.16). Catalysed by L-aspartate oxidase: BHV42_08210.
- Oxaloacetate <=> Pyruvate. Oxaloacetate + 2 Sodium cation <=> Pyruvate + CO2 + 2 Sodium cation (R12212, EC 7.2.4.2). Catalysed by oxaloacetate decarboxylase (Na+ extruding) subunit gamma: BHV42_00915; carboxybiotin decarboxylase: BHV42_00925.
- 2-Oxoglutarate <=> Succinyl-CoA. 2-Oxoglutarate + CoA + NAD+ <=> Succinyl-CoA + CO2 + NADH + H+ (R08549, EC 1.2.1.105). Catalysed by dihydrolipoyl dehydrogenase: BHV42_06535.
- 4-Hydroxybutanoic acid <=> Succinate semialdehyde. 4-Hydroxybutanoic acid + NAD+ <=> Succinate semialdehyde + NADH + H+ (R01644, EC 1.1.1.61). Catalysed by 4-hydroxybutyrate dehydrogenase: BHV42_01460.
- D-Fructose 6-phosphate <=> D-Fructose 1,6-bisphosphate. Diphosphate + D-Fructose 6-phosphate <=> Orthophosphate + D-Fructose 1,6-bisphosphate (R00764, EC 2.7.1.90). Catalysed by diphosphate-dependent phosphofructokinase: BHV42_06450.
- GTP <=> Guanosine 3'-diphosphate 5'-triphosphate. ATP + GTP <=> AMP + Guanosine 3'-diphosphate 5'-triphosphate (R00429, EC 2.7.6.5). Catalysed by GTP diphosphokinase / guanosine-3',5'-bis(diphosphate) 3'-diphosphatase: BHV42_02360.
- Guanosine 3'-diphosphate 5'-triphosphate <=> Guanosine 3',5'-bis(diphosphate). Guanosine 3'-diphosphate 5'-triphosphate + H2O <=> Guanosine 3',5'-bis(diphosphate) + Orthophosphate (R03409, EC 3.6.1.11, 3.6.1.40). Catalysed by exopolyphosphatase / guanosine-5'-triphosphate,3'-diphosphate pyrophosphatase: BHV42_05095.
- Guanosine 3',5'-bis(diphosphate) <=> GDP. Guanosine 3',5'-bis(diphosphate) + H2O <=> GDP + Diphosphate (R00336, EC 3.1.7.2). Catalysed by GTP diphosphokinase / guanosine-3',5'-bis(diphosphate) 3'-diphosphatase: BHV42_02360.
- GDP <=> GTP. GTP + Pyruvate <=> GDP + Phosphoenolpyruvate (R00430, EC 2.7.1.40). Catalysed by pyruvate kinase: BHV42_01750.
- GTP <=> 3',5'-Cyclic GMP. GTP <=> 3',5'-Cyclic GMP + Diphosphate (R00434, EC 4.6.1.1). Catalysed by adenylate cyclase: BHV42_01650.
- Guanine <=> GMP. GMP + Diphosphate <=> Guanine + 5-Phospho-alpha-D-ribose 1-diphosphate (R01229, EC 2.4.2.8). Catalysed by hypoxanthine phosphoribosyltransferase: BHV42_01805.
- Xanthine <=> Xanthosine 5'-phosphate. Xanthosine 5'-phosphate + Diphosphate <=> Xanthine + 5-Phospho-alpha-D-ribose 1-diphosphate (R02142, EC 2.4.2.8). Catalysed by hypoxanthine phosphoribosyltransferase: BHV42_01805.
- Xanthosine 5'-phosphate <=> Xanthosine. Xanthosine 5'-phosphate + H2O <=> Xanthosine + Orthophosphate (R02719, EC 3.1.3.5). Catalysed by 5'/3'-nucleotidase: BHV42_08165; 5'-nucleotidase / UDP-sugar diphosphatase: BHV42_00145, BHV42_02700.
- Xanthosine <=> Xanthine. Xanthosine + Orthophosphate <=> Xanthine + alpha-D-Ribose 1-phosphate (R02297, EC 2.4.2.1). Catalysed by purine-nucleoside phosphorylase: BHV42_04230.
- dGTP <=> dGMP. dGTP + H2O <=> dGMP + Diphosphate (R01855, EC 3.6.1.-). Catalysed by XTP/dITP diphosphohydrolase: BHV42_04390.
- dGTP <=> Deoxyguanosine. dGTP + H2O <=> Deoxyguanosine + Triphosphate (R01856, EC 3.1.5.1). Catalysed by dGTPase: BHV42_08915.
- Deoxyguanosine <=> dGMP. dGMP + H2O <=> Deoxyguanosine + Orthophosphate (R01968, EC 3.1.3.5). Catalysed by 5'/3'-nucleotidase: BHV42_08165; 5'-nucleotidase / UDP-sugar diphosphatase: BHV42_00145, BHV42_02700.
- Deoxyguanosine <=> Guanine. Deoxyguanosine + Orthophosphate <=> Guanine + 2-Deoxy-D-ribose 1-phosphate (R01969, EC 2.4.2.1). Catalysed by purine-nucleoside phosphorylase: BHV42_04230.
- GTP <=> dGTP. GTP + Formate <=> dGTP + CO2 + H2O (R11633, EC 1.1.98.6). Catalysed by ribonucleoside-triphosphate reductase (formate): BHV42_05045.
- Folinic acid <=> 5,10-Methenyltetrahydrofolate. ATP + Folinic acid + H+ <=> ADP + Orthophosphate + 5,10-Methenyltetrahydrofolate (R02301, EC 6.3.3.2). Catalysed by 5-formyltetrahydrofolate cyclo-ligase: BHV42_08125.
- Tetrahydrofolate <=> 10-Formyltetrahydrofolate. L-Methionyl-tRNA + 10-Formyltetrahydrofolate <=> Tetrahydrofolate + N-Formylmethionyl-tRNA (R03940, EC 2.1.2.9). Catalysed by methionyl-tRNA formyltransferase: BHV42_00545, BHV42_01875.
- Tetrahydrofolate <=> 5,10-Methenyltetrahydrofolate. 5'-Phosphoribosylglycinamide + 5,10-Methenyltetrahydrofolate + H2O <=> 5'-Phosphoribosyl-N-formylglycinamide + Tetrahydrofolate (R04326, EC 2.1.2.2). Catalysed by phosphoribosylglycinamide formyltransferase 1: BHV42_00935.
- Adenosine <=> Adenine. Adenosine + Orthophosphate <=> Adenine + alpha-D-Ribose 1-phosphate (R01561, EC 2.4.2.1). Catalysed by purine-nucleoside phosphorylase: BHV42_04230; purine-nucleoside/S-methyl-5'-thioadenosine phosphorylase / adenosine deaminase: BHV42_04850.
- AMP <=> Adenine. AMP + Diphosphate <=> Adenine + 5-Phospho-alpha-D-ribose 1-diphosphate (R00190, EC 2.4.2.7). Catalysed by adenine phosphoribosyltransferase: BHV42_03370.
- ATP <=> 3',5'-Cyclic AMP. ATP <=> 3',5'-Cyclic AMP + Diphosphate (R00089, EC 4.6.1.1). Catalysed by adenylate cyclase: BHV42_01650.
- dATP <=> dADP. dATP + Pyruvate <=> dADP + Phosphoenolpyruvate (R01138, EC 2.7.1.40). Catalysed by pyruvate kinase: BHV42_01750.
- dADP <=> dAMP. ATP + dAMP <=> ADP + dADP (R01547, EC 2.7.4.3). Catalysed by adenylate kinase: BHV42_07940.
- dAMP <=> Deoxyadenosine. dAMP + H2O <=> Deoxyadenosine + Orthophosphate (R02088, EC 3.1.3.5). Catalysed by 5'/3'-nucleotidase: BHV42_08165; 5'-nucleotidase / UDP-sugar diphosphatase: BHV42_00145, BHV42_02700.
- Deoxyadenosine <=> Adenine. Deoxyadenosine + Orthophosphate <=> Adenine + 2-Deoxy-D-ribose 1-phosphate (R02557, EC 2.4.2.1). Catalysed by purine-nucleoside phosphorylase: BHV42_04230.
- ATP <=> dATP. ATP + Formate <=> dATP + CO2 + H2O (R11634, EC 1.1.98.6). Catalysed by ribonucleoside-triphosphate reductase (formate): BHV42_05045.
- 1-(5'-Phosphoribosyl)-5-amino-4-imidazolecarboxamide <=> 5-Amino-4-imidazolecarboxyamide. 1-(5'-Phosphoribosyl)-5-amino-4-imidazolecarboxamide + Diphosphate <=> 5-Amino-4-imidazolecarboxyamide + 5-Phospho-alpha-D-ribose 1-diphosphate (R04378, EC 2.4.2.7). Catalysed by adenine phosphoribosyltransferase: BHV42_03370.
- Hypoxanthine <=> Adenine. Adenine + H2O <=> Hypoxanthine + Ammonia (R01244, EC 3.5.4.2). Catalysed by adenine deaminase: BHV42_05615.
- Hypoxanthine <=> Deoxyinosine. Deoxyinosine + Orthophosphate <=> Hypoxanthine + 2-Deoxy-D-ribose 1-phosphate (R02748, EC 2.4.2.1). Catalysed by purine-nucleoside phosphorylase: BHV42_04230.
- IMP <=> Hypoxanthine. IMP + Diphosphate <=> Hypoxanthine + 5-Phospho-alpha-D-ribose 1-diphosphate (R01132, EC 2.4.2.8). Catalysed by hypoxanthine phosphoribosyltransferase: BHV42_01805.
- Dimethylallyl diphosphate <=> tRNA containing 6-isopentenyladenosine. Dimethylallyl diphosphate + tRNA adenine <=> Diphosphate + tRNA containing 6-isopentenyladenosine (R01122, EC 2.5.1.75). Catalysed by tRNA dimethylallyltransferase: BHV42_00715.
- 2-Oxobutanoate <=> Propanoyl-CoA. 2-Oxobutanoate + CoA <=> Propanoyl-CoA + Formate (R06987, EC 2.3.1.54). Catalysed by formate C-acetyltransferase: BHV42_08610.
- D-Fructose 1-phosphate <=> Glycerone phosphate. D-Fructose 1-phosphate <=> Glycerone phosphate + D-Glyceraldehyde (R02568, EC 4.1.2.13). Catalysed by fructose-bisphosphate aldolase, class II: BHV42_04120.
- beta-D-Glucose <=> beta-D-Glucose 6-phosphate. ATP + beta-D-Glucose <=> ADP + beta-D-Glucose 6-phosphate (R01600, EC 2.7.1.2). Catalysed by glucokinase: BHV42_04320, BHV42_06445.
- CTP <=> CMP. CTP + H2O <=> CMP + Diphosphate (R00515, EC 3.6.1.-). Catalysed by nucleoside triphosphate pyrophosphatase: BHV42_03070.
- CMP <=> Cytidine. CMP + H2O <=> Cytidine + Orthophosphate (R00511, EC 3.1.3.5). Catalysed by 5'/3'-nucleotidase: BHV42_08165; 5'-nucleotidase / UDP-sugar diphosphatase: BHV42_00145, BHV42_02700.
- Cytidine <=> Uridine. Cytidine + H2O <=> Uridine + Ammonia (R01878, EC 3.5.4.5). Catalysed by cytidine deaminase: BHV42_07860.
- CMP <=> Cytidine. ATP + Cytidine <=> ADP + CMP (R00513, EC 2.7.1.48). Catalysed by uridine kinase: BHV42_01730, BHV42_03800.
- CMP <=> Cytidine. UTP + Cytidine <=> UDP + CMP (R00516). Catalysed by uridine kinase: BHV42_01730, BHV42_03800.
